Oxidative phosphorylation in an organism or community that the file does not name (part 3 of 5)
Subsystem of Recon (CompBtBs/COBRAxy), a genome-scale metabolic model of an organism or community that the file does not name. It holds 10 reactions and 101 genes.

(continued) and G_515__46__1 [ATP5PB] and G_522__46__5 [ATP5PF] and G_10476__46__1 [ATP5PD] and G_516__46__2 [ATP5MC1] and G_521__46__1 [ATP5ME] and G_10632__46__1 [ATP5MG]) or (G_10632__46__1 [ATP5MG] and G_4905__46__1 [NSF] and G_516__46__2 [ATP5MC1] and G_515__46__1 [ATP5PB] and G_10476__46__1 [ATP5PD] and G_522__46__5 [ATP5PF] and G_9551__46__3 [ATP5MF] and G_521__46__1 [ATP5ME]) or (G_10632__46__1 [ATP5MG] and G_4905__46__1 [NSF] and G_10476__46__1 [ATP5PD] and G_515__46__1 [ATP5PB] and G_9551__46__3 [ATP5MF] and G_522__46__5 [ATP5PF] and G_521__46__1 [ATP5ME] and G_518__46__3 [ATP5MC3]) or (G_518__46__3 [ATP5MC3] and G_10632__46__1 [ATP5MG] and G_4905__46__1 [NSF] and G_10476__46__1 [ATP5PD] and G_515__46__1 [ATP5PB] and G_9551__46__3 [ATP5MF] and G_522__46__5 [ATP5PF] and G_521__46__1 [ATP5ME]) or (G_10632__46__1 [ATP5MG] and G_4905__46__1 [NSF] and G_10476__46__1 [ATP5PD] and G_517__46__2 [ATP5MC2] and G_522__46__5 [ATP5PF] and G_9551__46__3 [ATP5MF] and G_521__46__1 [ATP5ME] and G_515__46__1 [ATP5PB]) or (G_10632__46__1 [ATP5MG] and G_4905__46__1 [NSF] and G_516__46__2 [ATP5MC1] and G_9551__46__3 [ATP5MF] and G_515__46__1 [ATP5PB] and G_10476__46__1 [ATP5PD] and G_522__46__5 [ATP5PF] and G_521__46__1 [ATP5ME]) or (G_10632__46__1 [ATP5MG] and G_4905__46__1 [NSF] and G_516__46__2 [ATP5MC1] and G_9551__46__3 [ATP5MF] and G_515__46__1 [ATP5PB] and G_10476__46__1 [ATP5PD] and G_522__46__5 [ATP5PF] and G_521__46__1 [ATP5ME]) or (G_10632__46__1 [ATP5MG] and G_4905__46__1 [NSF] and G_10476__46__1 [ATP5PD] and G_9551__46__3 [ATP5MF] and G_517__46__2 [ATP5MC2] and G_522__46__5 [ATP5PF] and G_521__46__1 [ATP5ME] and G_515__46__1 [ATP5PB]) or (G_10632__46__1 [ATP5MG] and G_4905__46__1 [NSF] and G_10476__46__1 [ATP5PD] and G_9551__46__3 [ATP5MF] and G_515__46__1 [ATP5PB] and G_522__46__5 [ATP5PF] and G_521__46__1 [ATP5ME] and G_518__46__3 [ATP5MC3]) or (G_518__46__3 [ATP5MC3] and G_10632__46__1 [ATP5MG] and G_4905__46__1 [NSF] and G_10476__46__1 [ATP5PD] and G_9551__46__3 [ATP5MF] and G_522__46__5 [ATP5PF] and G_521__46__1 [ATP5ME] and G_515__46__1 [ATP5PB]) or (G_517__46__2 [ATP5MC2] and G_4905__46__1 [NSF] and G_515__46__1 [ATP5PB] and G_10476__46__1 [ATP5PD] and G_521__46__1 [ATP5ME] and G_10632__46__1 [ATP5MG] and G_522__46__5 [ATP5PF] and G_9551__46__3 [ATP5MF]) or (G_4905__46__1 [NSF] and G_9551__46__3 [ATP5MF] and G_515__46__1 [ATP5PB] and G_10476__46__1 [ATP5PD] and G_522__46__5 [ATP5PF] and G_516__46__2 [ATP5MC1] and G_521__46__1 [ATP5ME] and G_10632__46__1 [ATP5MG]) or (G_4905__46__1 [NSF] and G_9551__46__3 [ATP5MF] and G_10476__46__1 [ATP5PD] and G_522__46__5 [ATP5PF] and G_521__46__1 [ATP5ME] and G_515__46__1 [ATP5PB] and G_10632__46__1 [ATP5MG] and G_518__46__3 [ATP5MC3]) or (G_10632__46__1 [ATP5MG] and G_4905__46__1 [NSF] and G_10476__46__1 [ATP5PD] and G_9551__46__3 [ATP5MF] and G_515__46__1 [ATP5PB] and G_522__46__5 [ATP5PF] and G_521__46__1 [ATP5ME] and G_518__46__3 [ATP5MC3]) or (G_10632__46__1 [ATP5MG] and G_4905__46__1 [NSF] and G_10476__46__1 [ATP5PD] and G_515__46__1 [ATP5PB] and G_9551__46__3 [ATP5MF] and G_517__46__2 [ATP5MC2] and G_522__46__5 [ATP5PF] and G_521__46__1 [ATP5ME]) or (G_10632__46__1 [ATP5MG] and G_4905__46__1 [NSF] and G_10476__46__1 [ATP5PD] and G_9551__46__3 [ATP5MF] and G_522__46__5 [ATP5PF] and G_516__46__2 [ATP5MC1] and G_521__46__1 [ATP5ME] and G_515__46__1 [ATP5PB]) or (G_10632__46__1 [ATP5MG] and G_4905__46__1 [NSF] and G_10476__46__1 [ATP5PD] and G_9551__46__3 [ATP5MF] and G_515__46__1 [ATP5PB] and G_518__46__3 [ATP5MC3] and G_522__46__5 [ATP5PF] and G_521__46__1 [ATP5ME]) or (G_518__46__3 [ATP5MC3] and G_10632__46__1 [ATP5MG] and G_4905__46__1 [NSF] and G_10476__46__1 [ATP5PD] and G_522__46__5 [ATP5PF] and G_9551__46__3 [ATP5MF] and G_521__46__1 [ATP5ME] and G_515__46__1 [ATP5PB]) or (G_518__46__3 [ATP5MC3] and G_10632__46__1 [ATP5MG] and G_4905__46__1 [NSF] and G_10476__46__1 [ATP5PD] and G_9551__46__3 [ATP5MF] and G_515__46__1 [ATP5PB] and G_522__46__5 [ATP5PF] and G_521__46__1 [ATP5ME]) or (G_10632__46__1 [ATP5MG] and G_517__46__2 [ATP5MC2] and G_4905__46__1 [NSF] and G_10476__46__1 [ATP5PD] and G_9551__46__3 [ATP5MF] and G_522__46__5 [ATP5PF] and G_521__46__1 [ATP5ME] and G_515__46__1 [ATP5PB]) or (G_518__46__3 [ATP5MC3] and G_4905__46__1 [NSF] and G_515__46__1 [ATP5PB] and G_10476__46__1 [ATP5PD] and G_522__46__5 [ATP5PF] and G_521__46__1 [ATP5ME] and G_10632__46__1 [ATP5MG] and G_9551__46__3 [ATP5MF]) or (G_518__46__3 [ATP5MC3] and G_4905__46__1 [NSF] and G_515__46__1 [ATP5PB] and G_10476__46__1 [ATP5PD] and G_521__46__1 [ATP5ME] and G_10632__46__1 [ATP5MG] and G_9551__46__3 [ATP5MF] and G_522__46__5 [ATP5PF]) or (G_4905__46__1 [NSF] and G_9551__46__3 [ATP5MF] and G_515__46__1 [ATP5PB] and G_10476__46__1 [ATP5PD] and G_521__46__1 [ATP5ME] and G_10632__46__1 [ATP5MG] and G_517__46__2 [ATP5MC2] and G_522__46__5 [ATP5PF]) or (G_4905__46__1 [NSF] and G_515__46__1 [ATP5PB] and G_10476__46__1 [ATP5PD] and G_522__46__5 [ATP5PF] and G_521__46__1 [ATP5ME] and G_518__46__3 [ATP5MC3] and G_10632__46__1 [ATP5MG] and G_9551__46__3 [ATP5MF]) or (G_10632__46__1 [ATP5MG] and G_4905__46__1 [NSF] and G_10476__46__1 [ATP5PD] and G_9551__46__3 [ATP5MF] and G_515__46__1 [ATP5PB] and G_522__46__5 [ATP5PF] and G_521__46__1 [ATP5ME] and G_518__46__3 [ATP5MC3]) or (G_10632__46__1 [ATP5MG] and G_517__46__2 [ATP5MC2] and G_4905__46__1 [NSF] and G_10476__46__1 [ATP5PD] and G_9551__46__3 [ATP5MF] and G_522__46__5 [ATP5PF] and G_521__46__1 [ATP5ME] and G_515__46__1 [ATP5PB]) or (G_10632__46__1 [ATP5MG] and G_4905__46__1 [NSF] and G_10476__46__1 [ATP5PD] and G_515__46__1 [ATP5PB] and G_9551__46__3 [ATP5MF] and G_522__46__5 [ATP5PF] and G_521__46__1 [ATP5ME] and G_518__46__3 [ATP5MC3]) or (G_4905__46__1 [NSF] and G_9551__46__3 [ATP5MF] and G_515__46__1 [ATP5PB] and G_10476__46__1 [ATP5PD] and G_522__46__5 [ATP5PF] and G_516__46__2 [ATP5MC1] and G_521__46__1 [ATP5ME] and G_10632__46__1 [ATP5MG]) or (G_517__46__2 [ATP5MC2] and G_4905__46__1 [NSF] and G_515__46__1 [ATP5PB] and G_10476__46__1 [ATP5PD] and G_522__46__5 [ATP5PF] and G_521__46__1 [ATP5ME] and G_10632__46__1 [ATP5MG] and G_9551__46__3 [ATP5MF]) or (G_10632__46__1 [ATP5MG] and G_4905__46__1 [NSF] and G_10476__46__1 [ATP5PD] and G_517__46__2 [ATP5MC2] and G_522__46__5 [ATP5PF] and G_9551__46__3 [ATP5MF] and G_521__46__1 [ATP5ME] and G_515__46__1 [ATP5PB]) or (G_10632__46__1 [ATP5MG] and G_4905__46__1 [NSF] and G_516__46__2 [ATP5MC1] and G_10476__46__1 [ATP5PD] and G_515__46__1 [ATP5PB] and G_9551__46__3 [ATP5MF] and G_522__46__5 [ATP5PF] and G_521__46__1 [ATP5ME]) or (G_10632__46__1 [ATP5MG] and G_517__46__2 [ATP5MC2] and G_4905__46__1 [NSF] and G_10476__46__1 [ATP5PD] and G_515__46__1 [ATP5PB] and G_9551__46__3 [ATP5MF] and G_522__46__5 [ATP5PF] and G_521__46__1 [ATP5ME]) or (G_4905__46__1 [NSF] and G_9551__46__3 [ATP5MF] and G_515__46__1 [ATP5PB] and G_10476__46__1 [ATP5PD] and G_521__46__1 [ATP5ME] and G_10632__46__1 [ATP5MG] and G_517__46__2 [ATP5MC2] and G_522__46__5 [ATP5PF]) or (G_518__46__3 [ATP5MC3] and G_4905__46__1 [NSF] and G_522__46__5 [ATP5PF] and G_10476__46__1 [ATP5PD] and G_521__46__1 [ATP5ME] and G_515__46__1 [ATP5PB] and G_10632__46__1 [ATP5MG] and G_9551__46__3 [ATP5MF]) or (G_10632__46__1 [ATP5MG] and G_4905__46__1 [NSF] and G_516__46__2 [ATP5MC1] and G_515__46__1 [ATP5PB] and G_10476__46__1 [ATP5PD] and G_522__46__5 [ATP5PF] and G_9551__46__3 [ATP5MF] and G_521__46__1 [ATP5ME]) or (G_10632__46__1 [ATP5MG] and G_4905__46__1 [NSF] and G_516__46__2 [ATP5MC1] and G_10476__46__1 [ATP5PD] and G_9551__46__3 [ATP5MF] and G_515__46__1 [ATP5PB] and G_522__46__5 [ATP5PF] and G_521__46__1 [ATP5ME]) or (G_10632__46__1 [ATP5MG] and G_4905__46__1 [NSF] and G_516__46__2 [ATP5MC1] and G_515__46__1 [ATP5PB] and G_9551__46__3 [ATP5MF] and G_10476__46__1 [ATP5PD] and G_522__46__5 [ATP5PF] and G_521__46__1 [ATP5ME]) or (G_10632__46__1 [ATP5MG] and G_4905__46__1 [NSF] and G_10476__46__1 [ATP5PD] and G_515__46__1 [ATP5PB] and G_522__46__5 [ATP5PF] and G_9551__46__3 [ATP5MF] and G_516__46__2 [ATP5MC1] and G_521__46__1 [ATP5ME]) or (G_10632__46__1 [ATP5MG] and G_4905__46__1 [NSF] and G_10476__46__1 [ATP5PD] and G_9551__46__3 [ATP5MF] and G_515__46__1 [ATP5PB] and G_522__46__5 [ATP5PF] and G_521__46__1 [ATP5ME] and G_518__46__3 [ATP5MC3]) or (G_517__46__2 [ATP5MC2] and G_4905__46__1 [NSF] and G_9551__46__3 [ATP5MF] and G_515__46__1 [ATP5PB] and G_10476__46__1 [ATP5PD] and G_522__46__5 [ATP5PF] and G_521__46__1 [ATP5ME] and G_10632__46__1 [ATP5MG]) or (G_4905__46__1 [NSF] and G_522__46__5 [ATP5PF] and G_10476__46__1 [ATP5PD] and G_521__46__1 [ATP5ME] and G_515__46__1 [ATP5PB] and G_10632__46__1 [ATP5MG] and G_517__46__2 [ATP5MC2] and G_9551__46__3 [ATP5MF]) or (G_10632__46__1 [ATP5MG] and G_4905__46__1 [NSF] and G_516__46__2 [ATP5MC1] and G_9551__46__3 [ATP5MF] and G_10476__46__1 [ATP5PD] and G_522__46__5 [ATP5PF] and G_521__46__1 [ATP5ME] and G_515__46__1 [ATP5PB]) or (G_10632__46__1 [ATP5MG] and G_4905__46__1 [NSF] and G_10476__46__1 [ATP5PD] and G_515__46__1 [ATP5PB] and G_517__46__2 [ATP5MC2] and G_9551__46__3 [ATP5MF] and G_522__46__5 [ATP5PF] and G_521__46__1 [ATP5ME]) or (G_518__46__3 [ATP5MC3] and G_10632__46__1 [ATP5MG] and G_4905__46__1 [NSF] and G_10476__46__1 [ATP5PD] and G_9551__46__3 [ATP5MF] and G_515__46__1 [ATP5PB] and G_522__46__5 [ATP5PF] and G_521__46__1 [ATP5ME]) or (G_4905__46__1 [NSF] and G_10476__46__1 [ATP5PD] and G_521__46__1 [ATP5ME] and G_515__46__1 [ATP5PB] and G_10632__46__1 [ATP5MG] and G_9551__46__3 [ATP5MF] and G_518__46__3 [ATP5MC3] and G_522__46__5 [ATP5PF]) or (G_10632__46__1 [ATP5MG] and G_517__46__2 [ATP5MC2] and G_4905__46__1 [NSF] and G_10476__46__1 [ATP5PD] and G_9551__46__3 [ATP5MF] and G_522__46__5 [ATP5PF] and G_521__46__1 [ATP5ME] and G_515__46__1 [ATP5PB]) or (G_517__46__2 [ATP5MC2] and G_4905__46__1 [NSF] and G_515__46__1 [ATP5PB] and G_10476__46__1 [ATP5PD] and G_521__46__1 [ATP5ME] and G_10632__46__1 [ATP5MG] and G_9551__46__3 [ATP5MF] and G_522__46__5 [ATP5PF]) or (G_4905__46__1 [NSF] and G_9551__46__3 [ATP5MF] and G_515__46__1 [ATP5PB] and G_10476__46__1 [ATP5PD] and G_522__46__5 [ATP5PF] and G_521__46__1 [ATP5ME] and G_10632__46__1 [ATP5MG] and G_518__46__3 [ATP5MC3]) or (G_10632__46__1 [ATP5MG] and G_4905__46__1 [NSF] and G_10476__46__1 [ATP5PD] and G_515__46__1 [ATP5PB] and G_9551__46__3 [ATP5MF] and G_518__46__3 [ATP5MC3] and G_522__46__5 [ATP5PF] and G_521__46__1 [ATP5ME]) or (G_517__46__2 [ATP5MC2] and G_4905__46__1 [NSF] and G_515__46__1 [ATP5PB] and G_10476__46__1 [ATP5PD] and G_521__46__1 [ATP5ME] and G_10632__46__1 [ATP5MG] and G_9551__46__3 [ATP5MF] and G_522__46__5 [ATP5PF]) or (G_4905__46__1 [NSF] and G_522__46__5 [ATP5PF] and G_10476__46__1 [ATP5PD] and G_521__46__1 [ATP5ME] and G_518__46__3 [ATP5MC3] and G_515__46__1 [ATP5PB] and G_10632__46__1 [ATP5MG] and G_9551__46__3 [ATP5MF]) or (G_517__46__2 [ATP5MC2] and G_4905__46__1 [NSF] and G_9551__46__3 [ATP5MF] and G_522__46__5 [ATP5PF] and G_10476__46__1 [ATP5PD] and G_521__46__1 [ATP5ME] and G_515__46__1 [ATP5PB] and G_10632__46__1 [ATP5MG]) or (G_4905__46__1 [NSF] and G_515__46__1 [ATP5PB] and G_10476__46__1 [ATP5PD] and G_521__46__1 [ATP5ME] and G_10632__46__1 [ATP5MG] and G_517__46__2 [ATP5MC2] and G_522__46__5 [ATP5PF] and G_9551__46__3 [ATP5MF]) or (G_10632__46__1 [ATP5MG] and G_4905__46__1 [NSF] and G_516__46__2 [ATP5MC1] and G_10476__46__1 [ATP5PD] and G_522__46__5 [ATP5PF] and G_9551__46__3 [ATP5MF] and G_521__46__1 [ATP5ME] and G_515__46__1 [ATP5PB]) or (G_517__46__2 [ATP5MC2] and G_4905__46__1 [NSF] and G_10476__46__1 [ATP5PD] and G_521__46__1 [ATP5ME] and G_515__46__1 [ATP5PB] and G_10632__46__1 [ATP5MG] and G_9551__46__3 [ATP5MF] and G_522__46__5 [ATP5PF]) or (G_4905__46__1 [NSF] and G_515__46__1 [ATP5PB] and G_10476__46__1 [ATP5PD] and G_522__46__5 [ATP5PF] and G_521__46__1 [ATP5ME] and G_10632__46__1 [ATP5MG] and G_518__46__3 [ATP5MC3] and G_9551__46__3 [ATP5MF]) or (G_4905__46__1 [NSF] and G_9551__46__3 [ATP5MF] and G_515__46__1 [ATP5PB] and G_522__46__5 [ATP5PF] and G_10476__46__1 [ATP5PD] and G_521__46__1 [ATP5ME] and G_10632__46__1 [ATP5MG] and G_517__46__2 [ATP5MC2]) or (G_4905__46__1 [NSF] and G_9551__46__3 [ATP5MF] and G_10476__46__1 [ATP5PD] and G_522__46__5 [ATP5PF] and G_521__46__1 [ATP5ME] and G_515__46__1 [ATP5PB] and G_10632__46__1 [ATP5MG] and G_517__46__2 [ATP5MC2]) or (G_4905__46__1 [NSF] and G_10476__46__1 [ATP5PD] and G_522__46__5 [ATP5PF] and G_516__46__2 [ATP5MC1] and G_521__46__1 [ATP5ME] and G_515__46__1 [ATP5PB] and G_10632__46__1 [ATP5MG] and G_9551__46__3 [ATP5MF]) or (G_518__46__3 [ATP5MC3] and G_10632__46__1 [ATP5MG] and G_4905__46__1 [NSF] and G_10476__46__1 [ATP5PD] and G_9551__46__3 [ATP5MF] and G_515__46__1 [ATP5PB] and G_522__46__5 [ATP5PF] and G_521__46__1 [ATP5ME]) or (G_10632__46__1 [ATP5MG] and G_4905__46__1 [NSF] and G_516__46__2 [ATP5MC1] and G_10476__46__1 [ATP5PD] and G_522__46__5 [ATP5PF] and G_9551__46__3 [ATP5MF] and G_521__46__1 [ATP5ME] and G_515__46__1 [ATP5PB]) or (G_10632__46__1 [ATP5MG] and G_4905__46__1 [NSF] and G_516__46__2 [ATP5MC1] and G_9551__46__3 [ATP5MF] and G_10476__46__1 [ATP5PD] and G_522__46__5 [ATP5PF] and G_521__46__1 [ATP5ME] and G_515__46__1 [ATP5PB]) or (G_10632__46__1 [ATP5MG] and G_4905__46__1 [NSF] and G_10476__46__1 [ATP5PD] and G_522__46__5 [ATP5PF] and G_517__46__2 [ATP5MC2] and G_515__46__1 [ATP5PB] and G_9551__46__3 [ATP5MF] and G_521__46__1 [ATP5ME]) or (G_4905__46__1 [NSF] and G_9551__46__3 [ATP5MF] and G_515__46__1 [ATP5PB] and G_10476__46__1 [ATP5PD] and G_522__46__5 [ATP5PF] and G_521__46__1 [ATP5ME] and G_518__46__3 [ATP5MC3] and G_10632__46__1 [ATP5MG]) or (G_10632__46__1 [ATP5MG] and G_517__46__2 [ATP5MC2] and G_4905__46__1 [NSF] and G_10476__46__1 [ATP5PD] and G_9551__46__3 [ATP5MF] and G_515__46__1 [ATP5PB] and G_522__46__5 [ATP5PF] and G_521__46__1 [ATP5ME]) or (G_4905__46__1 [NSF] and G_9551__46__3 [ATP5MF] and G_515__46__1 [ATP5PB] and G_10476__46__1 [ATP5PD] and G_521__46__1 [ATP5ME] and G_518__46__3 [ATP5MC3] and G_10632__46__1 [ATP5MG] and G_522__46__5 [ATP5PF]) or (G_517__46__2 [ATP5MC2] and G_4905__46__1 [NSF] and G_515__46__1 [ATP5PB] and G_10476__46__1 [ATP5PD] and G_521__46__1 [ATP5ME] and G_10632__46__1 [ATP5MG] and G_9551__46__3 [ATP5MF] and G_522__46__5 [ATP5PF]) or (G_518__46__3 [ATP5MC3] and G_4905__46__1 [NSF] and G_9551__46__3 [ATP5MF] and G_515__46__1 [ATP5PB] and G_10476__46__1 [ATP5PD] and G_521__46__1 [ATP5ME] and G_10632__46__1 [ATP5MG] and G_522__46__5 [ATP5PF]) or (G_4905__46__1 [NSF] and G_10476__46__1 [ATP5PD] and G_522__46__5 [ATP5PF] and G_521__46__1 [ATP5ME] and G_518__46__3 [ATP5MC3] and G_515__46__1 [ATP5PB] and G_10632__46__1 [ATP5MG] and G_9551__46__3 [ATP5MF]) or (G_4905__46__1 [NSF] and G_515__46__1 [ATP5PB] and G_522__46__5 [ATP5PF] and G_10476__46__1 [ATP5PD] and G_521__46__1 [ATP5ME] and G_518__46__3 [ATP5MC3] and G_10632__46__1 [ATP5MG] and G_9551__46__3 [ATP5MF]) or (G_10632__46__1 [ATP5MG] and G_4905__46__1 [NSF] and G_10476__46__1 [ATP5PD] and G_9551__46__3 [ATP5MF] and G_515__46__1 [ATP5PB] and G_522__46__5 [ATP5PF] and G_516__46__2 [ATP5MC1] and G_521__46__1 [ATP5ME]) or (G_4905__46__1 [NSF] and G_9551__46__3 [ATP5MF] and G_515__46__1 [ATP5PB] and G_10476__46__1 [ATP5PD] and G_516__46__2 [ATP5MC1] and G_521__46__1 [ATP5ME] and G_10632__46__1 [ATP5MG] and G_522__46__5 [ATP5PF]) or (G_4905__46__1 [NSF] and G_9551__46__3 [ATP5MF] and G_515__46__1 [ATP5PB] and G_10476__46__1 [ATP5PD] and G_521__46__1 [ATP5ME] and G_10632__46__1 [ATP5MG] and G_522__46__5 [ATP5PF] and G_518__46__3 [ATP5MC3]) or (G_10632__46__1 [ATP5MG] and G_4905__46__1 [NSF] and G_10476__46__1 [ATP5PD] and G_522__46__5 [ATP5PF] and G_517__46__2 [ATP5MC2] and G_9551__46__3 [ATP5MF] and G_521__46__1 [ATP5ME] and G_515__46__1 [ATP5PB]) or (G_10632__46__1 [ATP5MG] and G_4905__46__1 [NSF] and G_516__46__2 [ATP5MC1] and G_9551__46__3 [ATP5MF] and G_515__46__1 [ATP5PB] and G_10476__46__1 [ATP5PD] and G_522__46__5 [ATP5PF] and G_521__46__1 [ATP5ME]) or (G_10632__46__1 [ATP5MG] and G_517__46__2 [ATP5MC2] and G_4905__46__1 [NSF] and G_10476__46__1 [ATP5PD] and G_522__46__5 [ATP5PF] and G_9551__46__3 [ATP5MF] and G_521__46__1 [ATP5ME] and G_515__46__1 [ATP5PB]) or (G_4905__46__1 [NSF] and G_515__46__1 [ATP5PB] and G_10476__46__1 [ATP5PD] and G_522__46__5 [ATP5PF] and G_521__46__1 [ATP5ME] and G_10632__46__1 [ATP5MG] and G_517__46__2 [ATP5MC2] and G_9551__46__3 [ATP5MF]) or (G_10632__46__1 [ATP5MG] and G_4905__46__1 [NSF] and G_10476__46__1 [ATP5PD] and G_9551__46__3 [ATP5MF] and G_522__46__5 [ATP5PF] and G_517__46__2 [ATP5MC2] and G_515__46__1 [ATP5PB] and G_521__46__1 [ATP5ME]) or (G_518__46__3 [ATP5MC3] and G_4905__46__1 [NSF] and G_10476__46__1 [ATP5PD] and G_521__46__1 [ATP5ME] and G_515__46__1 [ATP5PB] and G_10632__46__1 [ATP5MG] and G_9551__46__3 [ATP5MF] and G_522__46__5 [ATP5PF]) or (G_10632__46__1 [ATP5MG] and G_517__46__2 [ATP5MC2] and G_4905__46__1 [NSF] and G_10476__46__1 [ATP5PD] and G_9551__46__3 [ATP5MF] and G_522__46__5 [ATP5PF] and G_515__46__1 [ATP5PB] and G_521__46__1 [ATP5ME]) or (G_4905__46__1 [NSF] and G_515__46__1 [ATP5PB] and G_10476__46__1 [ATP5PD] and G_521__46__1 [ATP5ME] and G_10632__46__1 [ATP5MG] and G_9551__46__3 [ATP5MF] and G_518__46__3 [ATP5MC3] and G_522__46__5 [ATP5PF]) or (G_517__46__2 [ATP5MC2] and G_4905__46__1 [NSF] and G_515__46__1 [ATP5PB] and G_10476__46__1 [ATP5PD] and G_522__46__5 [ATP5PF] and G_521__46__1 [ATP5ME] and G_10632__46__1 [ATP5MG] and G_9551__46__3 [ATP5MF]) or (G_10632__46__1 [ATP5MG] and G_4905__46__1 [NSF] and G_10476__46__1 [ATP5PD] and G_9551__46__3 [ATP5MF] and G_522__46__5 [ATP5PF] and G_518__46__3 [ATP5MC3] and G_521__46__1 [ATP5ME] and G_515__46__1 [ATP5PB]) or (G_4905__46__1 [NSF] and G_515__46__1 [ATP5PB] and G_10476__46__1 [ATP5PD] and G_521__46__1 [ATP5ME] and G_10632__46__1 [ATP5MG] and G_522__46__5 [ATP5PF] and G_518__46__3 [ATP5MC3] and G_9551__46__3 [ATP5MF]) or (G_10632__46__1 [ATP5MG] and G_4905__46__1 [NSF] and G_10476__46__1 [ATP5PD] and G_9551__46__3 [ATP5MF] and G_515__46__1 [ATP5PB] and G_522__46__5 [ATP5PF] and G_521__46__1 [ATP5ME] and G_518__46__3 [ATP5MC3]) or (G_10632__46__1 [ATP5MG] and G_4905__46__1 [NSF] and G_10476__46__1 [ATP5PD] and G_9551__46__3 [ATP5MF] and G_515__46__1 [ATP5PB] and G_522__46__5 [ATP5PF] and G_521__46__1 [ATP5ME] and G_518__46__3 [ATP5MC3]) or (G_518__46__3 [ATP5MC3] and G_4905__46__1 [NSF] and G_515__46__1 [ATP5PB] and G_10476__46__1 [ATP5PD] and G_521__46__1 [ATP5ME] and G_10632__46__1 [ATP5MG] and G_522__46__5 [ATP5PF] and G_9551__46__3 [ATP5MF]) or (G_518__46__3 [ATP5MC3] and G_10632__46__1 [ATP5MG] and G_4905__46__1 [NSF] and G_10476__46__1 [ATP5PD] and G_9551__46__3 [ATP5MF] and G_515__46__1 [ATP5PB] and G_522__46__5 [ATP5PF] and G_521__46__1 [ATP5ME]) or (G_4905__46__1 [NSF] and G_515__46__1 [ATP5PB] and G_10476__46__1 [ATP5PD] and G_516__46__2 [ATP5MC1] and G_521__46__1 [ATP5ME] and G_10632__46__1 [ATP5MG] and G_9551__46__3 [ATP5MF] and G_522__46__5 [ATP5PF]) or (G_10632__46__1 [ATP5MG] and G_4905__46__1 [NSF] and G_10476__46__1 [ATP5PD] and G_9551__46__3 [ATP5MF] and G_518__46__3 [ATP5MC3] and G_522__46__5 [ATP5PF] and G_521__46__1 [ATP5ME] and G_515__46__1 [ATP5PB]) or (G_4905__46__1 [NSF] and G_10476__46__1 [ATP5PD] and G_522__46__5 [ATP5PF] and G_521__46__1 [ATP5ME] and G_518__46__3 [ATP5MC3] and G_515__46__1 [ATP5PB] and G_10632__46__1 [ATP5MG] and G_9551__46__3 [ATP5MF]) or (G_10632__46__1 [ATP5MG] and G_4905__46__1 [NSF] and G_10476__46__1 [ATP5PD] and G_9551__46__3 [ATP5MF] and G_515__46__1 [ATP5PB] and G_518__46__3 [ATP5MC3] and G_522__46__5 [ATP5PF] and G_521__46__1 [ATP5ME]) or (G_10632__46__1 [ATP5MG] and G_4905__46__1 [NSF] and G_10476__46__1 [ATP5PD] and G_522__46__5 [ATP5PF] and G_9551__46__3 [ATP5MF] and G_521__46__1 [ATP5ME] and G_518__46__3 [ATP5MC3] and G_515__46__1 [ATP5PB]) or (G_4905__46__1 [NSF] and G_515__46__1 [ATP5PB] and G_10476__46__1 [ATP5PD] and G_521__46__1 [ATP5ME] and G_518__46__3 [ATP5MC3] and G_10632__46__1 [ATP5MG] and G_9551__46__3 [ATP5MF] and G_522__46__5 [ATP5PF]) or (G_10632__46__1 [ATP5MG] and G_517__46__2 [ATP5MC2] and G_4905__46__1 [NSF] and G_10476__46__1 [ATP5PD] and G_515__46__1 [ATP5PB] and G_522__46__5 [ATP5PF] and G_9551__46__3 [ATP5MF] and G_521__46__1 [ATP5ME]) or (G_4905__46__1 [NSF] and G_522__46__5 [ATP5PF] and G_515__46__1 [ATP5PB] and G_10476__46__1 [ATP5PD] and G_516__46__2 [ATP5MC1] and G_521__46__1 [ATP5ME] and G_10632__46__1 [ATP5MG] and G_9551__46__3 [ATP5MF]) or (G_518__46__3 [ATP5MC3] and G_4905__46__1 [NSF] and G_10476__46__1 [ATP5PD] and G_522__46__5 [ATP5PF] and G_521__46__1 [ATP5ME] and G_515__46__1 [ATP5PB] and G_10632__46__1 [ATP5MG] and G_9551__46__3 [ATP5MF]) or (G_10632__46__1 [ATP5MG] and G_517__46__2 [ATP5MC2] and G_4905__46__1 [NSF] and G_10476__46__1 [ATP5PD] and G_9551__46__3 [ATP5MF] and G_522__46__5 [ATP5PF] and G_521__46__1 [ATP5ME] and G_515__46__1 [ATP5PB]) or (G_10632__46__1 [ATP5MG] and G_4905__46__1 [NSF] and G_10476__46__1 [ATP5PD] and G_515__46__1 [ATP5PB] and G_9551__46__3 [ATP5MF] and G_518__46__3 [ATP5MC3] and G_522__46__5 [ATP5PF] and G_521__46__1 [ATP5ME]) or (G_10632__46__1 [ATP5MG] and G_4905__46__1 [NSF] and G_10476__46__1 [ATP5PD] and G_9551__46__3 [ATP5MF] and G_515__46__1 [ATP5PB] and G_522__46__5 [ATP5PF] and G_518__46__3 [ATP5MC3] and G_521__46__1 [ATP5ME]) or (G_4905__46__1 [NSF] and G_515__46__1 [ATP5PB] and G_10476__46__1 [ATP5PD] and G_522__46__5 [ATP5PF] and G_521__46__1 [ATP5ME] and G_10632__46__1 [ATP5MG] and G_517__46__2 [ATP5MC2] and G_9551__46__3 [ATP5MF]) or (G_10632__46__1 [ATP5MG] and G_4905__46__1 [NSF] and G_10476__46__1 [ATP5PD] and G_515__46__1 [ATP5PB] and G_9551__46__3 [ATP5MF] and G_517__46__2 [ATP5MC2] and G_522__46__5 [ATP5PF] and G_521__46__1 [ATP5ME]) or (G_518__46__3 [ATP5MC3] and G_10632__46__1 [ATP5MG] and G_4905__46__1 [NSF] and G_10476__46__1 [ATP5PD] and G_9551__46__3 [ATP5MF] and G_522__46__5 [ATP5PF] and G_521__46__1 [ATP5ME] and G_515__46__1 [ATP5PB]) or (G_4905__46__1 [NSF] and G_9551__46__3 [ATP5MF] and G_10476__46__1 [ATP5PD] and G_521__46__1 [ATP5ME] and G_515__46__1 [ATP5PB] and G_10632__46__1 [ATP5MG] and G_517__46__2 [ATP5MC2] and G_522__46__5 [ATP5PF]) or (G_4905__46__1 [NSF] and G_515__46__1 [ATP5PB] and G_10476__46__1 [ATP5PD] and G_522__46__5 [ATP5PF] and G_516__46__2 [ATP5MC1] and G_521__46__1 [ATP5ME] and G_10632__46__1 [ATP5MG] and G_9551__46__3 [ATP5MF]) or (G_517__46__2 [ATP5MC2] and G_4905__46__1 [NSF] and G_9551__46__3 [ATP5MF] and G_515__46__1 [ATP5PB] and G_10476__46__1 [ATP5PD] and G_521__46__1 [ATP5ME] and G_10632__46__1 [ATP5MG] and G_522__46__5 [ATP5PF]) or (G_518__46__3 [ATP5MC3] and G_10632__46__1 [ATP5MG] and G_4905__46__1 [NSF] and G_10476__46__1 [ATP5PD] and G_515__46__1 [ATP5PB] and G_522__46__5 [ATP5PF] and G_9551__46__3 [ATP5MF] and G_521__46__1 [ATP5ME]) or (G_518__46__3 [ATP5MC3] and G_10632__46__1 [ATP5MG] and G_4905__46__1 [NSF] and G_10476__46__1 [ATP5PD] and G_9551__46__3 [ATP5MF] and G_522__46__5 [ATP5PF] and G_521__46__1 [ATP5ME] and G_515__46__1 [ATP5PB]) or (G_10632__46__1 [ATP5MG] and G_4905__46__1 [NSF] and G_10476__46__1 [ATP5PD] and G_515__46__1 [ATP5PB] and G_9551__46__3 [ATP5MF] and G_516__46__2 [ATP5MC1] and G_522__46__5 [ATP5PF] and G_521__46__1 [ATP5ME]) or (G_10632__46__1 [ATP5MG] and G_4905__46__1 [NSF] and G_10476__46__1 [ATP5PD] and G_9551__46__3 [ATP5MF] and G_517__46__2 [ATP5MC2] and G_515__46__1 [ATP5PB] and G_522__46__5 [ATP5PF] and G_521__46__1 [ATP5ME]) or (G_10632__46__1 [ATP5MG] and G_4905__46__1 [NSF] and G_516__46__2 [ATP5MC1] and G_10476__46__1 [ATP5PD] and G_515__46__1 [ATP5PB] and G_9551__46__3 [ATP5MF] and G_522__46__5 [ATP5PF] and G_521__46__1 [ATP5ME]) or (G_518__46__3 [ATP5MC3] and G_10632__46__1 [ATP5MG] and G_4905__46__1 [NSF] and G_10476__46__1 [ATP5PD] and G_9551__46__3 [ATP5MF] and G_515__46__1 [ATP5PB] and G_522__46__5 [ATP5PF] and G_521__46__1 [ATP5ME]) or (G_10632__46__1 [ATP5MG] and G_4905__46__1 [NSF] and G_516__46__2 [ATP5MC1] and G_10476__46__1 [ATP5PD] and G_9551__46__3 [ATP5MF] and G_515__46__1 [ATP5PB] and G_522__46__5 [ATP5PF] and G_521__46__1 [ATP5ME]) or (G_10632__46__1 [ATP5MG] and G_4905__46__1 [NSF] and G_10476__46__1 [ATP5PD] and G_9551__46__3 [ATP5MF] and G_515__46__1 [ATP5PB] and G_522__46__5 [ATP5PF] and G_516__46__2 [ATP5MC1] and G_521__46__1 [ATP5ME]) or (G_10632__46__1 [ATP5MG] and G_4905__46__1 [NSF] and G_10476__46__1 [ATP5PD] and G_9551__46__3 [ATP5MF] and G_522__46__5 [ATP5PF] and G_521__46__1 [ATP5ME] and G_518__46__3 [ATP5MC3] and G_515__46__1 [ATP5PB]) or (G_517__46__2 [ATP5MC2] and G_4905__46__1 [NSF] and G_515__46__1 [ATP5PB] and G_10476__46__1 [ATP5PD] and G_522__46__5 [ATP5PF] and G_521__46__1 [ATP5ME] and G_10632__46__1 [ATP5MG] and G_9551__46__3 [ATP5MF]) or (G_10632__46__1 [ATP5MG] and G_4905__46__1 [NSF] and G_516__46__2 [ATP5MC1] and G_10476__46__1 [ATP5PD] and G_515__46__1 [ATP5PB] and G_9551__46__3 [ATP5MF] and G_522__46__5 [ATP5PF] and G_521__46__1 [ATP5ME]) or (G_4905__46__1 [NSF] and G_9551__46__3 [ATP5MF] and G_515__46__1 [ATP5PB] and G_10476__46__1 [ATP5PD] and G_521__46__1 [ATP5ME] and G_518__46__3 [ATP5MC3] and G_10632__46__1 [ATP5MG] and G_522__46__5 [ATP5PF]) or (G_4905__46__1 [NSF] and G_515__46__1 [ATP5PB] and G_10476__46__1 [ATP5PD] and G_521__46__1 [ATP5ME] and G_518__46__3 [ATP5MC3] and G_10632__46__1 [ATP5MG] and G_522__46__5 [ATP5PF] and G_9551__46__3 [ATP5MF]) or (G_10632__46__1 [ATP5MG] and G_4905__46__1 [NSF] and G_516__46__2 [ATP5MC1] and G_515__46__1 [ATP5PB] and G_10476__46__1 [ATP5PD] and G_522__46__5 [ATP5PF] and G_9551__46__3 [ATP5MF] and G_521__46__1 [ATP5ME]) or (G_518__46__3 [ATP5MC3] and G_10632__46__1 [ATP5MG] and G_4905__46__1 [NSF] and G_10476__46__1 [ATP5PD] and G_515__46__1 [ATP5PB] and G_522__46__5 [ATP5PF] and G_9551__46__3 [ATP5MF] and G_521__46__1 [ATP5ME]) or (G_10632__46__1 [ATP5MG] and G_4905__46__1 [NSF] and G_10476__46__1 [ATP5PD] and G_9551__46__3 [ATP5MF] and G_522__46__5 [ATP5PF] and G_516__46__2 [ATP5MC1] and G_521__46__1 [ATP5ME] and G_515__46__1 [ATP5PB]) or (G_10632__46__1 [ATP5MG] and G_4905__46__1 [NSF] and G_516__46__2 [ATP5MC1] and G_515__46__1 [ATP5PB] and G_9551__46__3 [ATP5MF] and G_10476__46__1 [ATP5PD] and G_522__46__5 [ATP5PF] and G_521__46__1 [ATP5ME]) or (G_518__46__3 [ATP5MC3] and G_4905__46__1 [NSF] and G_9551__46__3 [ATP5MF] and G_10476__46__1 [ATP5PD] and G_522__46__5 [ATP5PF] and G_521__46__1 [ATP5ME] and G_515__46__1 [ATP5PB] and G_10632__46__1 [ATP5MG]) or (G_10632__46__1 [ATP5MG] and G_4905__46__1 [NSF] and G_10476__46__1 [ATP5PD] and G_515__46__1 [ATP5PB] and G_522__46__5 [ATP5PF] and G_9551__46__3 [ATP5MF] and G_518__46__3 [ATP5MC3] and G_521__46__1 [ATP5ME]) or (G_10632__46__1 [ATP5MG] and G_4905__46__1 [NSF] and G_10476__46__1 [ATP5PD] and G_9551__46__3 [ATP5MF] and G_522__46__5 [ATP5PF] and G_516__46__2 [ATP5MC1] and G_521__46__1 [ATP5ME] and G_515__46__1 [ATP5PB]) or (G_10632__46__1 [ATP5MG] and G_4905__46__1 [NSF] and G_10476__46__1 [ATP5PD] and G_515__46__1 [ATP5PB] and G_9551__46__3 [ATP5MF] and G_522__46__5 [ATP5PF] and G_521__46__1 [ATP5ME] and G_518__46__3 [ATP5MC3]) or (G_10632__46__1 [ATP5MG] and G_4905__46__1 [NSF] and G_10476__46__1 [ATP5PD] and G_9551__46__3 [ATP5MF] and G_517__46__2 [ATP5MC2] and G_522__46__5 [ATP5PF] and G_521__46__1 [ATP5ME] and G_515__46__1 [ATP5PB]) or (G_4905__46__1 [NSF] and G_515__46__1 [ATP5PB] and G_10476__46__1 [ATP5PD] and G_521__46__1 [ATP5ME] and G_10632__46__1 [ATP5MG] and G_517__46__2 [ATP5MC2] and G_9551__46__3 [ATP5MF] and G_522__46__5 [ATP5PF]) or (G_4905__46__1 [NSF] and G_9551__46__3 [ATP5MF] and G_515__46__1 [ATP5PB] and G_10476__46__1 [ATP5PD] and G_522__46__5 [ATP5PF] and G_521__46__1 [ATP5ME] and G_10632__46__1 [ATP5MG] and G_518__46__3 [ATP5MC3]) or (G_10632__46__1 [ATP5MG] and G_4905__46__1 [NSF] and G_10476__46__1 [ATP5PD] and G_515__46__1 [ATP5PB] and G_9551__46__3 [ATP5MF] and G_517__46__2 [ATP5MC2] and G_522__46__5 [ATP5PF] and G_521__46__1 [ATP5ME]) or (G_517__46__2 [ATP5MC2] and G_4905__46__1 [NSF] and G_9551__46__3 [ATP5MF] and G_515__46__1 [ATP5PB] and G_10476__46__1 [ATP5PD] and G_522__46__5 [ATP5PF] and G_521__46__1 [ATP5ME] and G_10632__46__1 [ATP5MG]) or (G_4905__46__1 [NSF] and G_9551__46__3 [ATP5MF] and G_515__46__1 [ATP5PB] and G_10476__46__1 [ATP5PD] and G_516__46__2 [ATP5MC1] and G_521__46__1 [ATP5ME] and G_10632__46__1 [ATP5MG] and G_522__46__5 [ATP5PF]) or (G_4905__46__1 [NSF] and G_9551__46__3 [ATP5MF] and G_522__46__5 [ATP5PF] and G_10476__46__1 [ATP5PD] and G_521__46__1 [ATP5ME] and G_515__46__1 [ATP5PB] and G_10632__46__1 [ATP5MG] and G_517__46__2 [ATP5MC2]) or (G_10632__46__1 [ATP5MG] and G_4905__46__1 [NSF] and G_516__46__2 [ATP5MC1] and G_10476__46__1 [ATP5PD] and G_9551__46__3 [ATP5MF] and G_522__46__5 [ATP5PF] and G_521__46__1 [ATP5ME] and G_515__46__1 [ATP5PB]) or (G_10632__46__1 [ATP5MG] and G_4905__46__1 [NSF] and G_516__46__2 [ATP5MC1] and G_10476__46__1 [ATP5PD] and G_522__46__5 [ATP5PF] and G_9551__46__3 [ATP5MF] and G_521__46__1 [ATP5ME] and G_515__46__1 [ATP5PB]) or (G_10632__46__1 [ATP5MG] and G_4905__46__1 [NSF] and G_10476__46__1 [ATP5PD] and G_522__46__5 [ATP5PF] and G_9551__46__3 [ATP5MF] and G_516__46__2 [ATP5MC1] and G_521__46__1 [ATP5ME] and G_515__46__1 [ATP5PB]) or (G_10632__46__1 [ATP5MG] and G_4905__46__1 [NSF] and G_10476__46__1 [ATP5PD] and G_9551__46__3 [ATP5MF] and G_516__46__2 [ATP5MC1] and G_522__46__5 [ATP5PF] and G_521__46__1 [ATP5ME] and G_515__46__1 [ATP5PB]) or (G_10632__46__1 [ATP5MG] and G_4905__46__1 [NSF] and G_516__46__2 [ATP5MC1] and G_10476__46__1 [ATP5PD] and G_522__46__5 [ATP5PF] and G_9551__46__3 [ATP5MF] and G_521__46__1 [ATP5ME] and G_515__46__1 [ATP5PB]) or (G_517__46__2 [ATP5MC2] and G_4905__46__1 [NSF] and G_10476__46__1 [ATP5PD] and G_521__46__1 [ATP5ME] and G_515__46__1 [ATP5PB] and G_10632__46__1 [ATP5MG] and G_522__46__5 [ATP5PF] and G_9551__46__3 [ATP5MF]) or (G_10632__46__1 [ATP5MG] and G_4905__46__1 [NSF] and G_10476__46__1 [ATP5PD] and G_9551__46__3 [ATP5MF] and G_515__46__1 [ATP5PB] and G_516__46__2 [ATP5MC1] and G_522__46__5 [ATP5PF] and G_521__46__1 [ATP5ME]) or